A KEGG organism pathway
Organism: Brenneria goodwinii (Prokaryotes > Bacteria > Enterobacteria > Brenneria)
Derived from the reference map by orthology, which does not show that the pathway is active here.
Only part of this genome's gene assignments is listed here.

## Reactions
2-Hydroxymuconate <=> gamma-Oxalocrotonate (R03966, EC 5.3.2.6). Catalysed by 4-oxalocrotonate tautomerase: AWC36_14365, AWC36_17770.
Acetaldehyde => Acetyl-CoA. Acetaldehyde + CoA + NAD+ <=> Acetyl-CoA + NADH + H+ (R00228, EC 1.2.1.10). Catalysed by acetaldehyde dehydrogenase / alcohol dehydrogenase: AWC36_07965, AWC36_22665.
2-Hydroxy-5-methyl-cis,cis-muconate <=> 2-Oxo-5-methyl-cis-muconate (R05389, EC 5.3.2.6). Catalysed by 4-oxalocrotonate tautomerase: AWC36_14365, AWC36_17770.
2-Hydroxy-6-ketononatrienedioate => 2-Hydroxy-2,4-pentadienoate. 2-Hydroxy-6-ketononatrienedioate + H2O <=> 2-Hydroxy-2,4-pentadienoate + Fumarate (R06789, EC 3.7.1.14). Catalysed by 2-hydroxy-6-oxonona-2,4-dienedioate hydrolase: AWC36_00355.
Succinate + 2-Hydroxy-2,4-pentadienoate => 2-Hydroxy-6-oxonona-2,4-diene-1,9-dioate. 2-Hydroxy-2,4-pentadienoate + Succinate <=> 2-Hydroxy-6-oxonona-2,4-diene-1,9-dioate + H2O (R02603, EC 3.7.1.14). Catalysed by 2-hydroxy-6-oxonona-2,4-dienedioate hydrolase: AWC36_00355.
Phenol => 4-Hydroxybenzoate. 4-Hydroxybenzoate <=> Phenol + CO2 (R01238, EC 4.1.1.61). Catalysed by flavin prenyltransferase: AWC36_03070, AWC36_14205.
1-Hydroxymethylnaphthalene => 1-Naphthaldehyde. 1-Hydroxymethylnaphthalene + NAD+ <=> 1-Naphthaldehyde + NADH + H+ (R06917, EC 1.1.1.1). Catalysed by S-(hydroxymethyl)glutathione dehydrogenase / alcohol dehydrogenase: AWC36_09520; acetaldehyde dehydrogenase / alcohol dehydrogenase: AWC36_07965, AWC36_22665.
(2-Naphthyl)methanol => 2-Naphthaldehyde. (2-Naphthyl)methanol + NAD+ <=> 2-Naphthaldehyde + NADH + H+ (R06927, EC 1.1.1.1). Catalysed by S-(hydroxymethyl)glutathione dehydrogenase / alcohol dehydrogenase: AWC36_09520; acetaldehyde dehydrogenase / alcohol dehydrogenase: AWC36_07965, AWC36_22665.

This pathway is Degradation of aromatic compounds - Brenneria goodwinii.
KEGG pathway bgj01220
Class: Pathway map

Microorganisms are known to be capable of degrading diverse chemical substances including man-made chemicals in the environment that are mostly aromatic compounds. This diagram illustrates combination patterns of reaction modules for biodegradation of aromatic compounds, consisting of three main types of ring dihydroxylation modules, followed by meta- or ortho-cleavage modules, together with an optional preprocessing module for converting methyl group to carboxyl group on the aromatic ring.
